reduced_model_S23 (LewisLabUCSD/iCHO3K): TETRAHYDROBIOPTERIN METABOLISM
Organism: an organism or community that the file does not name
15 reactions and 7 genes.

1. GTP cyclohydrolase I (GTPCI), EC 3.5.4.16
   h2o + gtp c10h12n5o14p3 → H+ + formate + 2-amino-4-hydroxy-6-(erythro-1,2,3-trihydroxypropyl)dihydropteridine triphosphate  (cytosol)
   Genes: Gch1

2. 6-pyruvoyltetrahydropterin synthase (PTHPS), EC 4.2.3.12
   2-amino-4-hydroxy-6-(erythro-1,2,3-trihydroxypropyl)dihydropteridine triphosphate → inorganic triphosphate + 6-pyruvoyl-5,6,7,8-tetrahydropterin  (cytosol)
   Genes: Pts

3. sepiapterin reductase (SPR), EC 1.1.1.153
   2 H+ + 2 NADPH + 6-pyruvoyl-5,6,7,8-tetrahydropterin → 2 NADP+ + tetrahydrobiopterin  (cytosol)
   Genes: Spr

4. NADPH:6,7-dihydropteridine oxidoreductase Folate biosynthesis EC:1.5.1.34 (r0398)
   H+ + NADPH + 6,7-dihydrobiopterin ⇌ NADP+ + tetrahydrobiopterin  (cytosol)
   Genes: Qdpr

5. L-Phenylalanine,tetrahydrobiopterin:oxygen oxidoreductase (4-hydroxylating) Phenylalanine, tyrosine and tryptophan biosynthesis EC:1.14.16.1 (r0399)
   o2 + l-phenylalanine + tetrahydrobiopterin → h2o + l-tyrosine + 6,7-dihydrobiopterin  (cytosol)
   Genes: Pah

6. 6,7-dihydropteridine reductase (DHPR), EC 1.5.1.34
   H+ + NADH + 6,7-dihydrobiopterin → NAD+ + tetrahydrobiopterin  (cytosol)
   Genes: Qdpr

7. 6-Lactoyl-5,6,7,8-tetrahydropterin:NADP+ 2-oxidoreductase (r0673), EC 1.1.1.153, 1.1.1.220
   H+ + NADPH + 6-pyruvoyl-5,6,7,8-tetrahydropterin → NADP+ + 6-lactoyl-5,6,7,8-tetrahydropterin  (cytosol)
   Genes: Spr

8. L-Tryptophan,tetrahydrobiopterin:oxygen oxidoreductase (5-hydroxylating) Tryptophan metabolism EC:1.14.16.4 (r0402), EC 1.1.1.153
   H+ + NADPH + 6-lactoyl-5,6,7,8-tetrahydropterin → NADP+ + tetrahydrobiopterin  (cytosol)
   Genes: Spr

9. 2-Amino-4-hydroxy-6-(erythro-1,2,3-trihydroxypropyl) dihydropteridine triphosphate 7,8-8,9-dihydrolase Folate biosynthesis EC:3.5.4.16 (r0708)
   4 H+ + h2o + 2-amino-4-hydroxy-6-(erythro-1,2,3-trihydroxypropyl)dihydropteridine triphosphate ⇌ 2,5-diamino-6-(5-triphosphoryl-3,4-trihydroxy-2-oxopentyl)- amino-4-oxopyrimidine  (cytosol)
   Genes: Gch1

10. 2,5-diaminopyrimidine nucleoside triphosphate mutase EC:3.5.4.16 (r0777)
   2,5-diaminopyrimidine nucleoside triphosphate ⇌ 2,5-diamino-6-(5-triphosphoryl-3,4-trihydroxy-2-oxopentyl)- amino-4-oxopyrimidine  (cytosol)
   Genes: Gch1

11. GTP cyclohydrolase I, nuclear (GTPCIn), EC 3.5.4.16
   h2o + gtp c10h12n5o14p3 → H+ + formate + 7,8-dihydroneopterin 3'-triphosphate(4-)  (nucleus)
   Genes: Gch1

12. 6-pyruvoyltetrahydropterin synthase, nuclear (PTHPSn), EC 4.2.3.12
   7,8-dihydroneopterin 3'-triphosphate(4-) → triphosphate(4-) + 6-pyruvoyl-5,6,7,8-tetrahydropterin  (nucleus)
   Genes: Pts

13. sepiapterin reductase, nuclear (SPRn), EC 1.1.1.153
   2 H+ + 2 nadph(-4) + 6-pyruvoyl-5,6,7,8-tetrahydropterin → 2 nadp(-3) + tetrahydrobiopterin  (nucleus)
   Genes: Spr

14. RE0830 (RE0830C)
   tetrahydrobiopterin-4a-carbinolamine ⇌ h2o + 7,8-dihydrobiopterin  (cytosol)
   Genes: Pcbd1 or Pcbd2

15. GTP 7,8-8,9-dihydrolase (r0120), EC 3.5.4.16
   4 H+ + h2o + gtp c10h12n5o14p3 → formamidopyrimidine nucleoside triphosphate  (cytosol)
   Genes: Gch1

Genes: Qdpr, Gch1, Pts, Pah, Pcbd1, Pcbd2, Spr